Microbial metabolism in diverse environments - Salipaludibacillus sp. LMS25
KEGG pathway slms01120
Organism: Salipaludibacillus sp. LMS25 (Prokaryotes > Bacteria > Bacilli > Salipaludibacillus)
Projected from a reference pathway through KEGG orthologs, so not all of it need apply to this organism.
Class: Pathway map

Ectoine biosynthesis, aspartate => ectoine (module M00033, complete in this genome):
1. L-Aspartate <=> 4-Phospho-L-aspartate. ATP + L-Aspartate <=> ADP + 4-Phospho-L-aspartate (R00480, EC 2.7.2.4). Catalysed by aspartate kinase: dapG (MM221_00115), MM221_02825, MM221_07565.
2. 4-Phospho-L-aspartate <=> L-Aspartate 4-semialdehyde. L-Aspartate 4-semialdehyde + Orthophosphate + NADP+ <=> 4-Phospho-L-aspartate + NADPH + H+ (R02291, EC 1.2.1.11). Catalysed by aspartate-semialdehyde dehydrogenase: asd (MM221_00120).
3. L-Aspartate 4-semialdehyde <=> L-2,4-Diaminobutanoate. L-Glutamate + L-Aspartate 4-semialdehyde <=> 2-Oxoglutarate + L-2,4-Diaminobutanoate (R06977, EC 2.6.1.76). Catalysed by diaminobutyrate-2-oxoglutarate transaminase: ectB (MM221_19990).
4. L-2,4-Diaminobutanoate <=> N(gamma)-Acetyldiaminobutyrate. L-2,4-Diaminobutanoate + Acetyl-CoA <=> N(gamma)-Acetyldiaminobutyrate + CoA (R06978, EC 2.3.1.178). Catalysed by L-2,4-diaminobutyric acid acetyltransferase: ectA (MM221_19985).
5. N(gamma)-Acetyldiaminobutyrate <=> Ectoine. N(gamma)-Acetyldiaminobutyrate <=> H2O + Ectoine (R06979, EC 4.2.1.108). Catalysed by L-ectoine synthase: MM221_19995.

Pentose phosphate pathway, non-oxidative phase, fructose-6P => ribose-5P (module M00007, complete in this genome):
1. D-Fructose 6-phosphate + D-Glyceraldehyde 3-phosphate <=> D-Erythrose 4-phosphate + D-Xylulose 5-phosphate (R01067, EC 2.2.1.1). Catalysed by transketolase: MM221_08215, MM221_08220, tkt (MM221_21060).
2. D-Erythrose 4-phosphate + D-Fructose 6-phosphate <=> Sedoheptulose 7-phosphate + D-Glyceraldehyde 3-phosphate. Sedoheptulose 7-phosphate + D-Glyceraldehyde 3-phosphate <=> D-Erythrose 4-phosphate + D-Fructose 6-phosphate (R08575, EC 2.2.1.2). Catalysed by transaldolase: fsa (MM221_06955).
3. Sedoheptulose 7-phosphate + D-Glyceraldehyde 3-phosphate <=> D-Ribose 5-phosphate + D-Xylulose 5-phosphate (R01641, EC 2.2.1.1). Catalysed by transketolase: MM221_08215, MM221_08220, tkt.
4. D-Xylulose 5-phosphate <=> D-Ribulose 5-phosphate. D-Ribulose 5-phosphate <=> D-Xylulose 5-phosphate (R01529, EC 5.1.3.1). Catalysed by ribulose-phosphate 3-epimerase: rpe (MM221_00665).
5. D-Ribulose 5-phosphate <=> D-Ribose 5-phosphate. D-Ribose 5-phosphate <=> D-Ribulose 5-phosphate (R01056, EC 5.3.1.6). Catalysed by ribose 5-phosphate isomerase B: rpiB (MM221_06880).

Assimilatory nitrate reduction, nitrate => ammonia (module M00531, complete in this genome):
1. Nitrate <=> Nitrite. Nitrite + Acceptor + H2O <=> Nitrate + Reduced acceptor (R00798, EC 1.7.99.-). Catalysed by assimilatory nitrate reductase catalytic subunit: MM221_01950, MM221_11520.
2. Nitrite <=> Ammonia. Ammonia + 2 H2O + 6 Oxidized ferredoxin <=> Nitrite + 6 Reduced ferredoxin + 6 H+ (R00790, EC 1.7.7.1). Catalysed by ferredoxin-nitrite reductase: MM221_17395. Alternatively: Ammonia + 3 NAD+ + 2 H2O <=> Nitrite + 3 NADH + 3 H+ (R00787, EC 1.7.1.4). Catalysed by nitrite reductase [NAD(P)H] small subunit: nirD (MM221_11525), MM221_21110; nitrite reductase [NAD(P)H] large subunit: nirB (MM221_21115). Alternatively: Ammonia + 3 NADP+ + 2 H2O <=> Nitrite + 3 NADPH + 3 H+ (R00789, EC 1.7.1.4). Catalysed by nitrite reductase [NAD(P)H] small subunit: nirD, MM221_21110; nitrite reductase [NAD(P)H] large subunit: nirB.

Phosphate acetyltransferase-acetate kinase pathway, acetyl-CoA => acetate (module M00579, complete in this genome):
1. Acetyl-CoA <=> Acetyl phosphate. Acetyl-CoA + Orthophosphate <=> CoA + Acetyl phosphate (R00230, EC 2.3.1.8). Catalysed by phosphate acetyltransferase: pta (MM221_07195).
2. Acetyl phosphate <=> Acetate. ATP + Acetate <=> ADP + Acetyl phosphate (R00315, EC 2.7.2.1). Catalysed by acetate kinase: MM221_03155.

Reductive pentose phosphate cycle (Calvin cycle) (module M00165, partly present):
1. CO2 + D-Ribulose 1,5-bisphosphate <=> 3-Phospho-D-glycerate. Reaction R00024. No gene is listed for this step.
2. 3-Phospho-D-glycerate <=> 3-Phospho-D-glyceroyl phosphate. ATP + 3-Phospho-D-glycerate <=> ADP + 3-Phospho-D-glyceroyl phosphate (R01512, EC 2.7.2.3). Catalysed by phosphoglycerate kinase: MM221_05255.
3. 3-Phospho-D-glyceroyl phosphate <=> D-Glyceraldehyde 3-phosphate. D-Glyceraldehyde 3-phosphate + Orthophosphate + NAD+ <=> 3-Phospho-D-glyceroyl phosphate + NADH + H+ (R01061, EC 1.2.1.12). Catalysed by glyceraldehyde 3-phosphate dehydrogenase (phosphorylating): gap (MM221_05260).
4. D-Glyceraldehyde 3-phosphate <=> Glycerone phosphate (R01015, EC 5.3.1.1). Catalysed by triosephosphate isomerase (TIM): tpiA (MM221_05250).
5. D-Glyceraldehyde 3-phosphate + Glycerone phosphate <=> D-Fructose 1,6-bisphosphate. D-Fructose 1,6-bisphosphate <=> Glycerone phosphate + D-Glyceraldehyde 3-phosphate (R01068, EC 4.1.2.13). Catalysed by fructose-bisphosphate aldolase, class II: fba (MM221_06960).
6. D-Fructose 1,6-bisphosphate <=> D-Fructose 6-phosphate. D-Fructose 1,6-bisphosphate + H2O <=> D-Fructose 6-phosphate + Orthophosphate (R00762, EC 3.1.3.11). Catalysed by fructose-1,6-bisphosphatase II: glpX (MM221_04600), glpX (MM221_06945).
7. D-Fructose 6-phosphate + D-Glyceraldehyde 3-phosphate <=> D-Erythrose 4-phosphate + D-Xylulose 5-phosphate. Reaction R01067 (MM221_08215, MM221_08220, tkt), as in step 1 of module M00007.
8. D-Erythrose 4-phosphate + Glycerone phosphate <=> Sedoheptulose 1,7-bisphosphate. Sedoheptulose 1,7-bisphosphate <=> Glycerone phosphate + D-Erythrose 4-phosphate (R01829, EC 4.1.2.13). Catalysed by fructose-bisphosphate aldolase, class II: fba.
9. From the product of step 7: D-Erythrose 4-phosphate + D-Fructose 6-phosphate <=> Sedoheptulose 7-phosphate + D-Glyceraldehyde 3-phosphate. Reaction R08575 (fsa), as in step 2 of module M00007.
10. From the product of step 8: Sedoheptulose 1,7-bisphosphate <=> Sedoheptulose 7-phosphate. Reaction R01845. No gene is listed for this step.
11. Sedoheptulose 7-phosphate + D-Glyceraldehyde 3-phosphate <=> D-Ribose 5-phosphate + D-Xylulose 5-phosphate. Reaction R01641 (MM221_08215, MM221_08220, tkt), as in step 3 of module M00007.
12. D-Ribose 5-phosphate <=> D-Ribulose 5-phosphate. Reaction R01056 (rpiB), as in step 5 of module M00007.
13. From the product of step 11: D-Xylulose 5-phosphate <=> D-Ribulose 5-phosphate. Reaction R01529 (rpe), as in step 4 of module M00007.
14. D-Ribulose 5-phosphate <=> D-Ribulose 1,5-bisphosphate. Reaction R01523. No gene is listed for this step.

Reductive citrate cycle (Arnon-Buchanan cycle) (module M00173, partly present):
1. Acetyl-CoA <=> Pyruvate. 2 Reduced ferredoxin + Acetyl-CoA + CO2 + 2 H+ <=> 2 Oxidized ferredoxin + Pyruvate + CoA (R01196, EC 1.2.7.1, 1.2.7.11). Catalysed by pyruvate ferredoxin oxidoreductase alpha subunit: MM221_20765; pyruvate ferredoxin oxidoreductase gamma subunit: MM221_20760; 2-oxoglutarate/2-oxoacid ferredoxin oxidoreductase subunit alpha: MM221_00015; 2-oxoglutarate/2-oxoacid ferredoxin oxidoreductase subunit beta: MM221_00010.
2. Pyruvate <=> Phosphoenolpyruvate. Reaction R00199 or R00206. No gene is listed for this step.
3. Phosphoenolpyruvate <=> Oxaloacetate. Reaction R00345. No gene is listed for this step.
4. Oxaloacetate <=> (S)-Malate. (S)-Malate + NAD+ <=> Oxaloacetate + NADH + H+ (R00342, EC 1.1.1.37). Catalysed by malate dehydrogenase: mdh (MM221_03030).
5. (S)-Malate <=> Fumarate. (S)-Malate <=> Fumarate + H2O (R01082, EC 4.2.1.2). Catalysed by fumarate hydratase subunit alpha: MM221_11565; fumarate hydratase subunit beta: MM221_11570; fumarate hydratase, class II: MM221_10710, fumC (MM221_19520).
6. Fumarate <=> Succinate. Quinone + Succinate <=> Hydroquinone + Fumarate (R02164, EC 1.3.5.1). Catalysed by succinate dehydrogenase flavoprotein subunit: sdhA (MM221_02790); succinate dehydrogenase iron-sulfur subunit: sdhB (MM221_02785), MM221_11580; succinate dehydrogenase cytochrome b subunit: MM221_02795, MM221_11585.
7. Succinate <=> Succinyl-CoA. ATP + Succinate + CoA <=> ADP + Orthophosphate + Succinyl-CoA (R00405, EC 6.2.1.5). Catalysed by succinyl-CoA synthetase alpha subunit: sucD (MM221_00470); succinyl-CoA synthetase beta subunit: sucC (MM221_00475).
8. Succinyl-CoA <=> 2-Oxoglutarate. 2 Reduced ferredoxin + Succinyl-CoA + CO2 + 2 H+ <=> 2 Oxidized ferredoxin + 2-Oxoglutarate + CoA (R01197, EC 1.2.7.11, 1.2.7.3). Catalysed by 2-oxoglutarate/2-oxoacid ferredoxin oxidoreductase subunit alpha: MM221_00015; 2-oxoglutarate/2-oxoacid ferredoxin oxidoreductase subunit beta: MM221_00010.
9. 2-Oxoglutarate <=> Isocitrate. Isocitrate + NADP+ <=> 2-Oxoglutarate + CO2 + NADPH + H+ (R00267, EC 1.1.1.42). Catalysed by isocitrate dehydrogenase: icd (MM221_03035).
10. Isocitrate <=> cis-Aconitate. Isocitrate <=> cis-Aconitate + H2O (R01900, EC 4.2.1.3). Catalysed by aconitate hydratase: acnA (MM221_20900).
11. cis-Aconitate <=> Citrate. Citrate <=> cis-Aconitate + H2O (R01325, EC 4.2.1.3). Catalysed by aconitate hydratase: acnA.
12. Citrate <=> (3S)-Citryl-CoA. Reaction R01322. No gene is listed for this step.
13. (3S)-Citryl-CoA <=> Oxaloacetate + Acetyl-CoA. Reaction R00354. No gene is listed for this step.

Pentose phosphate pathway (Pentose phosphate cycle) (module M00004, partly present):
1. beta-D-Glucose 6-phosphate <=> D-Glucono-1,5-lactone 6-phosphate. Reaction R02736 or R10907. No gene is listed for this step.
2. D-Glucono-1,5-lactone 6-phosphate <=> 6-Phospho-D-gluconate. Reaction R02035. No gene is listed for this step.
3. 6-Phospho-D-gluconate <=> D-Ribulose 5-phosphate. Reaction R01528 or R10221. No gene is listed for this step.
4. D-Ribulose 5-phosphate <=> D-Xylulose 5-phosphate. Reaction R01529 (rpe), as in step 4 of module M00007.
5. From the product of step 3: D-Ribulose 5-phosphate <=> D-Ribose 5-phosphate. Reaction R01056 (rpiB), as in step 5 of module M00007.
6. D-Ribose 5-phosphate + D-Xylulose 5-phosphate <=> Sedoheptulose 7-phosphate + D-Glyceraldehyde 3-phosphate. Reaction R01641 (MM221_08215, MM221_08220, tkt), as in step 3 of module M00007.
7. Sedoheptulose 7-phosphate + D-Glyceraldehyde 3-phosphate <=> D-Erythrose 4-phosphate + D-Fructose 6-phosphate. Reaction R08575 (fsa), as in step 2 of module M00007.
8. D-Erythrose 4-phosphate + D-Xylulose 5-phosphate <=> D-Fructose 6-phosphate + D-Glyceraldehyde 3-phosphate. Reaction R01067 (MM221_08215, MM221_08220, tkt), as in step 1 of module M00007.
9. D-Fructose 6-phosphate <=> alpha-D-Glucose 6-phosphate. alpha-D-Glucose 6-phosphate <=> D-Fructose 6-phosphate (R13199, EC 5.3.1.9). Catalysed by glucose-6-phosphate isomerase: MM221_04210.
10. alpha-D-Glucose 6-phosphate <=> beta-D-Glucose 6-phosphate (R02739, EC 5.3.1.9). Catalysed by glucose-6-phosphate isomerase: MM221_04210.

Assimilatory sulfate reduction, sulfate => H2S (module M00176, partly present):
1. Sulfate <=> Adenylyl sulfate. ATP + Sulfate <=> Diphosphate + Adenylyl sulfate (R00529, EC 2.7.7.4). Catalysed by sulfate adenylyltransferase: sat (MM221_17405).
2. Adenylyl sulfate <=> 3'-Phosphoadenylyl sulfate. ATP + Adenylyl sulfate <=> ADP + 3'-Phosphoadenylyl sulfate (R00509, EC 2.7.1.25). Catalysed by adenylylsulfate kinase: cysC (MM221_17400).
3. 3'-Phosphoadenylyl sulfate <=> Sulfite. Thioredoxin + 3'-Phosphoadenylyl sulfate <=> Thioredoxin disulfide + Sulfite + Adenosine 3',5'-bisphosphate (R02021, EC 1.8.4.8). Catalysed by phosphoadenosine phosphosulfate reductase: MM221_17410.
4. Sulfite <=> Hydrogen sulfide. Reaction R00858 or R00859. No gene is listed for this step.

Further reactions:
Acetyl-CoA <=> Malonyl-CoA. ATP + Acetyl-CoA + HCO3- <=> ADP + Orthophosphate + Malonyl-CoA (R00742, EC 6.4.1.2). Catalysed by acetyl-CoA carboxylase, biotin carboxylase subunit: accC (MM221_18305); acetyl-CoA carboxylase carboxyl transferase subunit alpha: accA (MM221_03070); acetyl-CoA carboxylase carboxyl transferase subunit beta: accD (MM221_03075); acetyl-CoA carboxylase biotin carboxyl carrier protein: accB (MM221_18300).
Propenoyl-CoA <=> Propanoyl-CoA. Propanoyl-CoA + NADP+ <=> Propenoyl-CoA + NADPH + H+ (R00919, EC 1.3.1.-). Catalysed by acrylyl-CoA reductase (NADPH): MM221_11475.
(S)-3-Hydroxybutanoyl-CoA <=> Acetoacetyl-CoA. (S)-3-Hydroxybutanoyl-CoA + NAD+ <=> Acetoacetyl-CoA + NADH + H+ (R01975, EC 1.1.1.35). Catalysed by 3-hydroxyacyl-CoA dehydrogenase: MM221_04890.
Acetoacetyl-CoA <=> Acetyl-CoA. 2 Acetyl-CoA <=> CoA + Acetoacetyl-CoA (R00238, EC 2.3.1.16). Catalysed by acetyl-CoA acyltransferase: MM221_04885.
2-Hydroxymuconate <=> gamma-Oxalocrotonate (R03966, EC 5.3.2.6). Catalysed by 4-oxalocrotonate tautomerase: MM221_07040.
Acetaldehyde <=> Acetyl-CoA. Acetaldehyde + CoA + NAD+ <=> Acetyl-CoA + NADH + H+ (R00228, EC 1.2.1.10). Catalysed by acetaldehyde dehydrogenase / alcohol dehydrogenase: adhE (MM221_20170).
2-Hydroxy-5-methyl-cis,cis-muconate <=> 2-Oxo-5-methyl-cis-muconate (R05389, EC 5.3.2.6). Catalysed by 4-oxalocrotonate tautomerase: MM221_07040.
Oxaloacetate + Acetyl-CoA <=> Citrate. Citrate + CoA <=> Acetyl-CoA + H2O + Oxaloacetate (R00351, EC 2.3.3.1, 2.3.3.5). Catalysed by citrate synthase: citZ (MM221_03040), MM221_04050.
Isocitrate <=> Oxalosuccinate. Isocitrate + NADP+ <=> Oxalosuccinate + NADPH + H+ (R01899, EC 1.1.1.42). Catalysed by isocitrate dehydrogenase: icd.
Oxalosuccinate <=> 2-Oxoglutarate. Oxalosuccinate <=> 2-Oxoglutarate + CO2 (R00268, EC 1.1.1.42). Catalysed by isocitrate dehydrogenase: icd.
2-Oxoglutarate <=> L-Glutamate. L-Glutamate + NADP+ + H2O <=> 2-Oxoglutarate + Ammonia + NADPH + H+ (R00248, EC 1.4.1.13, 1.4.1.4). Catalysed by glutamate dehydrogenase (NADP+): gdhA (MM221_15485); glutamate synthase (NADPH) large chain: MM221_15925; glutamate synthase (NADPH) small chain: MM221_01520.
L-Lysine <=> D-Lysine (R00460, EC 5.1.1.10). Catalysed by amino-acid racemase: MM221_11030.
Glycine <=> L-Serine. 5,10-Methylenetetrahydrofolate + Glycine + H2O <=> Tetrahydrofolate + L-Serine (R00945, EC 2.1.2.1). Catalysed by glycine hydroxymethyltransferase: MM221_06870.
D-Glycerate <=> 2-Phospho-D-glycerate. D-Glycerate + ATP <=> 2-Phospho-D-glycerate + ADP (R08572, EC 2.7.1.165). Catalysed by glycerate 2-kinase: MM221_14900.
2-Phospho-D-glycerate <=> Phosphoenolpyruvate. 2-Phospho-D-glycerate <=> Phosphoenolpyruvate + H2O (R00658, EC 4.2.1.11). Catalysed by enolase 1/2/3: eno (MM221_05240).
3-Oxoadipyl-CoA <=> Succinyl-CoA. Succinyl-CoA + Acetyl-CoA <=> CoA + 3-Oxoadipyl-CoA (R00829, EC 2.3.1.16). Catalysed by acetyl-CoA acyltransferase: MM221_04885.
Acetate <=> Acetyl-CoA. ATP + Acetate + CoA <=> AMP + Diphosphate + Acetyl-CoA (R00235, EC 6.2.1.1). Catalysed by acetyl-CoA synthetase: acsA (MM221_04920), acsA (MM221_19510).
Formate + Tetrahydrofolate <=> 10-Formyltetrahydrofolate. Tetrahydrofolate + Formate + ATP <=> ADP + Orthophosphate + 10-Formyltetrahydrofolate (R00943, EC 6.3.4.3). Catalysed by formate--tetrahydrofolate ligase: MM221_18945.
10-Formyltetrahydrofolate <=> 5,10-Methenyltetrahydrofolate. 5,10-Methenyltetrahydrofolate + H2O <=> 10-Formyltetrahydrofolate + H+ (R01655, EC 3.5.4.9). Catalysed by methylenetetrahydrofolate dehydrogenase (NADP+) / methenyltetrahydrofolate cyclohydrolase: folD (MM221_18320).
5,10-Methenyltetrahydrofolate <=> 5,10-Methylenetetrahydrofolate. 5,10-Methylenetetrahydrofolate + NADP+ <=> 5,10-Methenyltetrahydrofolate + NADPH (R01220, EC 1.5.1.5). Catalysed by methylenetetrahydrofolate dehydrogenase (NADP+) / methenyltetrahydrofolate cyclohydrolase: folD.
5,10-Methylenetetrahydrofolate <=> 5-Methyltetrahydrofolate. 5-Methyltetrahydrofolate + NAD+ <=> 5,10-Methylenetetrahydrofolate + NADH + H+ (R07168, EC 1.5.1.54). Catalysed by methionine synthase / methylenetetrahydrofolate reductase (NADH): MM221_11705.
(2R)-3-Sulfolactate <=> 3-Sulfopyruvate. (2R)-3-Sulfolactate + NAD+ <=> 3-Sulfopyruvate + NADH + H+ (R07136, EC 1.1.1.37). Catalysed by malate dehydrogenase: mdh.
3-Sulfopyruvate <=> Sulfoacetaldehyde. 3-Sulfopyruvate <=> Sulfoacetaldehyde + CO2 (R05774, EC 4.1.1.79). Catalysed by sulfopyruvate decarboxylase subunit alpha: MM221_05190; sulfopyruvate decarboxylase subunit beta: MM221_05185.
Ascorbate <=> L-Ascorbate 6-phosphate. Protein N(pi)-phospho-L-histidine + Ascorbate <=> Protein histidine + L-Ascorbate 6-phosphate (R07671, EC 2.7.1.194). Catalysed by ascorbate PTS system EIIB component: MM221_13090; ascorbate PTS system EIIC component: MM221_13095.
L-Ribulose 5-phosphate <=> D-Xylulose 5-phosphate (R05850, EC 5.1.3.4). Catalysed by L-ribulose-5-phosphate 4-epimerase: araD (MM221_06625).
D-Fructose 6-phosphate <=> D-Fructose 1,6-bisphosphate. ATP + D-Fructose 6-phosphate <=> ADP + D-Fructose 1,6-bisphosphate (R00756, EC 2.7.1.11). Catalysed by 6-phosphofructokinase 1: pfkA (MM221_03065), pfkA (MM221_20535).
Oxaloacetate <=> Phosphoenolpyruvate. ATP + Oxaloacetate <=> ADP + Phosphoenolpyruvate + CO2 (R00341, EC 4.1.1.49). Catalysed by phosphoenolpyruvate carboxykinase (ATP): pckA (MM221_03560).
Ectoine <=> N(alpha)-Acetyl-L-2,4-diaminobutyrate. Ectoine + H2O <=> N(alpha)-Acetyl-L-2,4-diaminobutyrate (R09800, EC 3.5.4.44). Catalysed by ectoine hydrolase: MM221_03915.
Nitrite <=> Ammonia. Ammonia + 2 H2O + 6 Ferricytochrome c <=> Nitrite + 6 Ferrocytochrome c + 6 H+ (R05712, EC 1.7.2.2). Catalysed by cytochrome c nitrite reductase small subunit: MM221_08790.
Thiosulfate <=> Tetrathionate. 2 Thiosulfate + Decylubiquinone <=> Tetrathionate + Decylubiquinol (R07177, EC 1.8.5.2). Catalysed by thiosulfate dehydrogenase (quinone) large subunit: MM221_08525.
(Z)-But-2-ene-1,2,3-tricarboxylate <=> (2S,3R)-3-Hydroxybutane-1,2,3-tricarboxylate. (2S,3R)-3-Hydroxybutane-1,2,3-tricarboxylate <=> (Z)-But-2-ene-1,2,3-tricarboxylate + H2O (R04425, EC 4.2.1.99). Catalysed by aconitate hydratase A / 2-methylisocitrate dehydratase: acnA.
Acetaldehyde <=> Acetate. Acetaldehyde + NAD+ + H2O <=> Acetate + NADH + H+ (R00710, EC 1.2.1.3). Catalysed by aldehyde dehydrogenase (NAD+): MM221_04170, MM221_15210.
(S)-Malate <=> Glyoxylate. (S)-Malate + CoA <=> Acetyl-CoA + H2O + Glyoxylate (R00472, EC 2.3.3.9). Catalysed by malate synthase: aceB (MM221_08085).
Pyruvate <=> Phosphoenolpyruvate. ATP + Pyruvate <=> ADP + Phosphoenolpyruvate (R00200, EC 2.7.1.40). Catalysed by pyruvate kinase: pyk (MM221_03060).
Phosphoenolpyruvate <=> 3-Phosphonopyruvate (R00661, EC 5.4.2.9). Catalysed by phosphoenolpyruvate phosphomutase: aepX (MM221_05175).
Pyruvate <=> Acetyl-CoA. Pyruvate + CoA + NAD+ <=> Acetyl-CoA + CO2 + NADH + H+ (R00209, EC 1.2.1.104). Catalysed by pyruvate dehydrogenase E1 component subunit alpha: pdhA (MM221_01200); pyruvate dehydrogenase E1 component subunit beta: MM221_01195; dihydrolipoyl dehydrogenase: lpdA (MM221_01185), lpdA (MM221_10225), lpdA (MM221_18415); pyruvate dehydrogenase E2 component (dihydrolipoyllysine-residue acetyltransferase): MM221_01190.
Pyruvate <=> Acetyl-CoA. Acetyl-CoA + Formate <=> CoA + Pyruvate (R00212, EC 2.3.1.54). Catalysed by formate C-acetyltransferase: pflB (MM221_20260).
L-Glutamate <=> L-Glutamine. 2 L-Glutamate + 2 Oxidized ferredoxin <=> L-Glutamine + 2-Oxoglutarate + 2 Reduced ferredoxin + 2 H+ (R00021, EC 1.4.7.1). Catalysed by glutamate synthase (ferredoxin): gltB (MM221_01525).
L-Glutamate <=> L-Glutamine. 2 L-Glutamate + NADP+ <=> L-Glutamine + 2-Oxoglutarate + NADPH + H+ (R00114, EC 1.4.1.13). Catalysed by glutamate synthase (NADPH) large chain: MM221_15925; glutamate synthase (NADPH) small chain: MM221_01520.
2-Oxoglutarate <=> Succinyl-CoA. 2-Oxoglutarate + CoA + NAD+ <=> Succinyl-CoA + CO2 + NADH + H+ (R08549, EC 1.2.1.105). Catalysed by 2-oxoglutarate dehydrogenase E1 component: MM221_19575; dihydrolipoyl dehydrogenase: lpdA; 2-oxoglutarate dehydrogenase E2 component (dihydrolipoamide succinyltransferase): odhB (MM221_19580).
L-Glutamyl-tRNA(Glu) <=> (S)-4-Amino-5-oxopentanoate. L-Glutamyl-tRNA(Glu) + NADPH + H+ <=> (S)-4-Amino-5-oxopentanoate + tRNA(Glu) + NADP+ (R04109, EC 1.2.1.70). Catalysed by glutamyl-tRNA reductase: hemA (MM221_02550).
(S)-4-Amino-5-oxopentanoate <=> 5-Aminolevulinate. 5-Aminolevulinate <=> (S)-4-Amino-5-oxopentanoate (R02272, EC 5.4.3.8). Catalysed by glutamate-1-semialdehyde 2,1-aminomutase: hemL (MM221_02525), MM221_15930.
5-Aminolevulinate <=> Porphobilinogen. 2 5-Aminolevulinate <=> Porphobilinogen + 2 H2O (R00036, EC 4.2.1.24). Catalysed by porphobilinogen synthase: hemB (MM221_02530).
Porphobilinogen <=> Hydroxymethylbilane. 4 Porphobilinogen + H2O <=> Hydroxymethylbilane + 4 Ammonia (R00084, EC 2.5.1.61). Catalysed by hydroxymethylbilane synthase: hemC (MM221_02540).
Hydroxymethylbilane <=> Uroporphyrinogen III. Hydroxymethylbilane <=> Uroporphyrinogen III + H2O (R03165, EC 4.2.1.75). Catalysed by uroporphyrinogen III methyltransferase / synthase: cobA (MM221_11510), cobA (MM221_21105).
Uroporphyrinogen III <=> Precorrin 2. 2 S-Adenosyl-L-methionine + Uroporphyrinogen III <=> 2 S-Adenosyl-L-homocysteine + Precorrin 2 (R03194, EC 2.1.1.107). Catalysed by uroporphyrin-III C-methyltransferase: cobA (MM221_17385); uroporphyrinogen III methyltransferase / synthase: cobA.
Isocitrate <=> Glyoxylate. Isocitrate <=> Succinate + Glyoxylate (R00479, EC 4.1.3.1). Catalysed by isocitrate/methylisocitrate lyase: aceA (MM221_08090).
3-Phospho-D-glycerate <=> 3-Phosphonooxypyruvate. 3-Phospho-D-glycerate + NAD+ <=> 3-Phosphonooxypyruvate + NADH + H+ (R01513, EC 1.1.1.95). Catalysed by D-3-phosphoglycerate dehydrogenase / 2-oxoglutarate reductase: serA (MM221_18895).
D-Glyceraldehyde 3-phosphate <=> 3-Phospho-D-glycerate. D-Glyceraldehyde 3-phosphate + NADP+ + H2O <=> 3-Phospho-D-glycerate + NADPH + H+ (R01058, EC 1.2.1.9). Catalysed by glyceraldehyde-3-phosphate dehydrogenase (NADP+): MM221_04340.
Glycerone phosphate <=> Methylglyoxal. Glycerone phosphate <=> Methylglyoxal + Orthophosphate (R01016, EC 4.2.3.3). Catalysed by methylglyoxal synthase: MM221_19240.
D-Ribose 5-phosphate <=> 5-Phospho-alpha-D-ribose 1-diphosphate. ATP + D-Ribose 5-phosphate <=> AMP + 5-Phospho-alpha-D-ribose 1-diphosphate (R01049, EC 2.7.6.1). Catalysed by ribose-phosphate pyrophosphokinase: MM221_09065, MM221_20495.
D-Lysine <=> 6-Amino-2-oxohexanoate. D-Lysine + 2-Oxo acid <=> 6-Amino-2-oxohexanoate + D-Amino acid (R02851, EC 2.6.1.21). Catalysed by D-alanine transaminase: MM221_02490.
L-Serine <=> O-Acetyl-L-serine. L-Serine + Acetyl-CoA <=> O-Acetyl-L-serine + CoA (R00586, EC 2.3.1.30). Catalysed by serine O-acetyltransferase: MM221_06315, cysE (MM221_09360).
Hydrogen sulfide + O-Acetyl-L-serine <=> Acetate + L-Cysteine. O-Acetyl-L-serine + Hydrogen sulfide <=> L-Cysteine + Acetate (R00897, EC 2.5.1.47). Catalysed by cysteine synthase: cysK (MM221_03445), cysK (MM221_09180).
L-Serine <=> 5,10-Methylenetetrahydromethanopterin. L-Serine + 5,6,7,8-Tetrahydromethanopterin <=> 5,10-Methylenetetrahydromethanopterin + Glycine + H2O (R09099, EC 2.1.2.1). Catalysed by glycine hydroxymethyltransferase: MM221_06870.
2-Phospho-D-glycerate <=> 3-Phospho-D-glycerate (R01518, EC 5.4.2.12). Catalysed by 2,3-bisphosphoglycerate-independent phosphoglycerate mutase: gpmI (MM221_05245).
alpha-D-Glucose 6-phosphate <=> beta-D-Fructose 6-phosphate (R02740, EC 5.3.1.9). Catalysed by glucose-6-phosphate isomerase: MM221_04210.
4-Hydroxybenzoate <=> Phenol. 4-Hydroxybenzoate <=> Phenol + CO2 (R01238, EC 4.1.1.61). Catalysed by flavin prenyltransferase: MM221_19090.
L-Aspartate 4-semialdehyde <=> (2S,4S)-4-Hydroxy-2,3,4,5-tetrahydrodipicolinate. L-Aspartate 4-semialdehyde + Pyruvate <=> (2S,4S)-4-Hydroxy-2,3,4,5-tetrahydrodipicolinate + H2O (R10147, EC 4.3.3.7). Catalysed by 4-hydroxy-tetrahydrodipicolinate synthase: dapA (MM221_00110), dapA (MM221_20250).
Ectoine <=> 5-Hydroxyectoine. Ectoine + 2-Oxoglutarate + Oxygen <=> 5-Hydroxyectoine + Succinate + CO2 (R08050, EC 1.14.11.55). Catalysed by ectoine hydroxylase: thpD (MM221_13810).
5-Hydroxyectoine <=> (2S,3S)-2-Acetamido-3-hydroxy-4-aminobutyrate. 5-Hydroxyectoine + H2O <=> (2S,3S)-2-Acetamido-3-hydroxy-4-aminobutyrate (R13638, EC 3.5.4.44). Catalysed by ectoine hydrolase: MM221_03915.
3-Hydroxypimeloyl-CoA <=> 3-Oxopimeloyl-CoA. 3-Hydroxypimeloyl-CoA + NAD+ <=> 3-Oxopimeloyl-CoA + NADH + H+ (R05305, EC 1.1.1.35). Catalysed by 3-hydroxyacyl-CoA dehydrogenase: MM221_04890.
3-Oxopimeloyl-CoA <=> Glutaryl-CoA. 3-Oxopimeloyl-CoA + CoA <=> Glutaryl-CoA + Acetyl-CoA (R05586, EC 2.3.1.16). Catalysed by acetyl-CoA acyltransferase: MM221_04885.
Ammonia <=> L-Glutamine. ATP + L-Glutamate + Ammonia <=> ADP + Orthophosphate + L-Glutamine (R00253, EC 6.3.1.2). Catalysed by glutamine synthetase: glnA (MM221_21205).
3'-Phosphoadenylyl sulfate <=> Adenylyl sulfate. 3'-Phosphoadenylyl sulfate + H2O <=> Adenylyl sulfate + Orthophosphate (R00508, EC 3.1.3.7). Catalysed by bifunctional oligoribonuclease and PAP phosphatase NrnA: MM221_03105.
O-Succinyl-L-homoserine + Hydrogen sulfide <=> L-Homocysteine + Succinate (R01288, EC 2.5.1.48). Catalysed by cystathionine gamma-synthase: MM221_03910, MM221_11695.
D-Glucose 1-phosphate <=> UDP-glucose. UTP + D-Glucose 1-phosphate <=> Diphosphate + UDP-glucose (R00289, EC 2.7.7.9). Catalysed by UTP--glucose-1-phosphate uridylyltransferase: galU (MM221_06270), galU (MM221_06365).
UDP-glucose <=> UDP-glucuronate. UDP-glucose + H2O + 2 NAD+ <=> UDP-glucuronate + 2 NADH + 2 H+ (R00286, EC 1.1.1.22). Catalysed by UDPglucose 6-dehydrogenase: MM221_06370.
Ethanol <=> Acetaldehyde. Ethanol + NAD+ <=> Acetaldehyde + NADH + H+ (R00754, EC 1.1.1.1). Catalysed by acetaldehyde dehydrogenase / alcohol dehydrogenase: adhE.
D-Fructose 1-phosphate <=> Glycerone phosphate. D-Fructose 1-phosphate <=> Glycerone phosphate + D-Glyceraldehyde (R02568, EC 4.1.2.13). Catalysed by fructose-bisphosphate aldolase, class II: fba.
alpha-D-Glucose <=> beta-D-Glucose (R01602, EC 5.1.3.3). Catalysed by aldose 1-epimerase: MM221_16460.
beta-D-Glucose <=> beta-D-Glucose 6-phosphate. ATP + beta-D-Glucose <=> ADP + beta-D-Glucose 6-phosphate (R01600, EC 2.7.1.2). Catalysed by glucokinase: MM221_18055.
alpha-D-Glucose <=> alpha-D-Glucose 6-phosphate. ATP + alpha-D-Glucose <=> ADP + alpha-D-Glucose 6-phosphate (R01786, EC 2.7.1.2). Catalysed by glucokinase: MM221_18055.
D-Glucose 1-phosphate <=> alpha-D-Glucose 6-phosphate (R00959, EC 5.4.2.2). Catalysed by phosphoglucomutase: MM221_16485.
Butanal <=> Butanoyl-CoA. Butanal + CoA + NAD+ <=> Butanoyl-CoA + NADH + H+ (R01172, EC 1.2.1.10). Catalysed by acetaldehyde dehydrogenase / alcohol dehydrogenase: adhE.
Benzoyl phosphate <=> Benzoate. Benzoyl phosphate + H2O <=> Benzoate + Orthophosphate (R01421, EC 3.6.1.7). Catalysed by acylphosphatase: MM221_15255.
L-Homoserine <=> O-Phospho-L-homoserine. ATP + L-Homoserine <=> ADP + O-Phospho-L-homoserine (R01771, EC 2.7.1.39). Catalysed by homoserine kinase: thrB (MM221_07495).
O-Phospho-L-homoserine <=> L-Threonine. O-Phospho-L-homoserine + H2O <=> L-Threonine + Orthophosphate (R01466, EC 4.2.3.1). Catalysed by threonine synthase: thrC (MM221_07490).
L-Threonine <=> Glycine. L-Threonine <=> Glycine + Acetaldehyde (R00751, EC 4.1.2.48). Catalysed by threonine aldolase: ltaE (MM221_03525).
L-Homoserine <=> L-Aspartate 4-semialdehyde. L-Homoserine + NAD+ <=> L-Aspartate 4-semialdehyde + NADH + H+ (R01773, EC 1.1.1.3). Catalysed by homoserine dehydrogenase: MM221_03905, MM221_07485.
L-Homoserine <=> L-Aspartate 4-semialdehyde. L-Homoserine + NADP+ <=> L-Aspartate 4-semialdehyde + NADPH + H+ (R01775, EC 1.1.1.3). Catalysed by homoserine dehydrogenase: MM221_03905, MM221_07485.
L-Homoserine <=> O-Succinyl-L-homoserine. Succinyl-CoA + L-Homoserine <=> CoA + O-Succinyl-L-homoserine (R01777, EC 2.3.1.46). Catalysed by homoserine O-succinyltransferase/O-acetyltransferase: metA (MM221_07555).
(S)-Lactate <=> Pyruvate. (S)-Lactate + NAD+ <=> Pyruvate + NADH + H+ (R00703, EC 1.1.1.27). Catalysed by L-lactate dehydrogenase: MM221_18015.
N-Succinyl-LL-2,6-diaminoheptanedioate <=> LL-2,6-Diaminoheptanedioate. N-Succinyl-LL-2,6-diaminoheptanedioate + H2O <=> Succinate + LL-2,6-Diaminoheptanedioate (R02734, EC 3.5.1.18). Catalysed by succinyl-diaminopimelate desuccinylase: pepV (MM221_03455).
LL-2,6-Diaminoheptanedioate <=> meso-2,6-Diaminoheptanedioate (R02735, EC 5.1.1.7). Catalysed by diaminopimelate epimerase: dapF (MM221_17370).
meso-2,6-Diaminoheptanedioate <=> L-Lysine. meso-2,6-Diaminoheptanedioate <=> L-Lysine + CO2 (R00451, EC 4.1.1.20). Catalysed by diaminopimelate decarboxylase: lysA (MM221_18745).
D-Fructose <=> D-Fructose 1-phosphate. Protein N(pi)-phospho-L-histidine + D-Fructose <=> Protein histidine + D-Fructose 1-phosphate (R03232, EC 2.7.1.202). Catalysed by fructose PTS system EIIBC or EIIC component: MM221_03865.
D-Allose 6-phosphate <=> D-Allulose 6-phosphate (R09030, EC 5.3.1.6). Catalysed by ribose 5-phosphate isomerase B: rpiB.
7-Methyl-3-oxo-6-octenoyl-CoA <=> 5-Methylhex-4-enoyl-CoA + Acetyl-CoA. 7-Methyl-3-oxo-6-octenoyl-CoA + CoA <=> 5-Methylhex-4-enoyl-CoA + Acetyl-CoA (R08091, EC 2.3.1.16). Catalysed by acetyl-CoA acyltransferase: MM221_04885.
5-Methyl-3-oxo-4-hexenoyl-CoA <=> 3-Methylcrotonyl-CoA. 5-Methyl-3-oxo-4-hexenoyl-CoA + CoA <=> 3-Methylcrotonyl-CoA + Acetyl-CoA (R08095, EC 2.3.1.16). Catalysed by acetyl-CoA acyltransferase: MM221_04885.
O-Phospho-L-serine <=> 3-Phosphonooxypyruvate. O-Phospho-L-serine + 2-Oxoglutarate <=> 3-Phosphonooxypyruvate + L-Glutamate (R04173, EC 2.6.1.52). Catalysed by phosphoserine aminotransferase: serC (MM221_16865).
2,3,4,5-Tetrahydrodipicolinate <=> (2S,4S)-4-Hydroxy-2,3,4,5-tetrahydrodipicolinate. 2,3,4,5-Tetrahydrodipicolinate + NAD+ + H2O <=> (2S,4S)-4-Hydroxy-2,3,4,5-tetrahydrodipicolinate + NADH + H+ (R04198, EC 1.17.1.8). Catalysed by 4-hydroxy-tetrahydrodipicolinate reductase: dapB (MM221_19235).
2,3,4,5-Tetrahydrodipicolinate <=> (2S,4S)-4-Hydroxy-2,3,4,5-tetrahydrodipicolinate. 2,3,4,5-Tetrahydrodipicolinate + NADP+ + H2O <=> (2S,4S)-4-Hydroxy-2,3,4,5-tetrahydrodipicolinate + NADPH + H+ (R04199, EC 1.17.1.8). Catalysed by 4-hydroxy-tetrahydrodipicolinate reductase: dapB.
N-Succinyl-LL-2,6-diaminoheptanedioate <=> N-Succinyl-2-L-amino-6-oxoheptanedioate. N-Succinyl-LL-2,6-diaminoheptanedioate + 2-Oxoglutarate <=> N-Succinyl-2-L-amino-6-oxoheptanedioate + L-Glutamate (R04475, EC 2.6.1.17). Catalysed by acetylornithine/N-succinyldiaminopimelate aminotransferase: MM221_20075.
Chloroacetaldehyde <=> Chloroacetic acid. Chloroacetaldehyde + NAD+ + H2O <=> Chloroacetic acid + NADH + H+ (R05286, EC 1.2.1.3). Catalysed by aldehyde dehydrogenase (NAD+): MM221_04170, MM221_15210.
trans-3-Chloro-2-propene-1-ol <=> trans-3-Chloroallyl aldehyde. trans-3-Chloro-2-propene-1-ol + NAD+ <=> trans-3-Chloroallyl aldehyde + NADH + H+ (R05233, EC 1.1.1.1). Catalysed by acetaldehyde dehydrogenase / alcohol dehydrogenase: adhE.
trans-3-Chloroallyl aldehyde <=> trans-3-Chloroacrylic acid. trans-3-Chloroallyl aldehyde + H2O <=> trans-3-Chloroacrylic acid + 2 H+ (R05237, EC 1.2.1.3). Catalysed by aldehyde dehydrogenase (NAD+): MM221_04170, MM221_15210.
cis-3-Chloro-2-propene-1-ol <=> cis-3-Chloroallyl aldehyde. cis-3-Chloro-2-propene-1-ol + NAD+ <=> cis-3-Chloroallyl aldehyde + NADH + H+ (R05234, EC 1.1.1.1). Catalysed by acetaldehyde dehydrogenase / alcohol dehydrogenase: adhE.
cis-3-Chloroallyl aldehyde <=> cis-3-Chloroacrylic acid. cis-3-Chloroallyl aldehyde + H2O <=> cis-3-Chloroacrylic acid + 2 H+ (R05238, EC 1.2.1.3). Catalysed by aldehyde dehydrogenase (NAD+): MM221_04170, MM221_15210.
Benzoylacetyl-CoA <=> Benzoyl-CoA. Benzoylacetyl-CoA + CoA <=> Benzoyl-CoA + Acetyl-CoA (R05506, EC 2.3.1.16). Catalysed by acetyl-CoA acyltransferase: MM221_04885.
1-Hydroxymethylnaphthalene <=> 1-Naphthaldehyde. 1-Hydroxymethylnaphthalene + NAD+ <=> 1-Naphthaldehyde + NADH + H+ (R06917, EC 1.1.1.1). Catalysed by acetaldehyde dehydrogenase / alcohol dehydrogenase: adhE.
(2-Naphthyl)methanol <=> 2-Naphthaldehyde. (2-Naphthyl)methanol + NAD+ <=> 2-Naphthaldehyde + NADH + H+ (R06927, EC 1.1.1.1). Catalysed by acetaldehyde dehydrogenase / alcohol dehydrogenase: adhE.
3-Hydroxy-5-oxohexanoate <=> 3-Hydroxy-5-oxohexanoyl-CoA. 3-Hydroxy-5-oxohexanoate + Acetyl-CoA <=> 3-Hydroxy-5-oxohexanoyl-CoA + Acetate (R07832, EC 2.8.3.8). Catalysed by acetate CoA/acetoacetate CoA-transferase alpha subunit: MM221_13150; acetate CoA/acetoacetate CoA-transferase beta subunit: MM221_13155.
2,4-Diamino-6-nitrotoluene <=> 2,4-Diamino-6-hydroxylaminotoluene (R08034, EC 1.2.7.1). Catalysed by pyruvate ferredoxin oxidoreductase alpha subunit: MM221_20765; pyruvate ferredoxin oxidoreductase gamma subunit: MM221_20760.
L-Fucose <=> L-Fucono-1,5-lactone. L-Fucose + NAD+ <=> L-Fucono-1,5-lactone + NADH + H+ (R08926, EC 1.1.1.122). Catalysed by D-threo-aldose 1-dehydrogenase: MM221_10360.
scyllo-Inositol <=> 2,4,6/3,5-Pentahydroxycyclohexanone. scyllo-Inositol + NADP+ <=> 2,4,6/3,5-Pentahydroxycyclohexanone + NADPH + H+ (R09954, EC 1.1.1.-). Catalysed by scyllo-inositol 2-dehydrogenase (NADP+): MM221_07480.
3,24-Dioxocholest-4-en-26-oyl-CoA <=> 3-Oxochol-4-en-24-oyl-CoA. 3,24-Dioxocholest-4-en-26-oyl-CoA + CoA <=> 3-Oxochol-4-en-24-oyl-CoA + Propanoyl-CoA (R13467, EC 2.3.1.16). Catalysed by acetyl-CoA acyltransferase: MM221_04885.
3,22-Dioxochol-4-en-24-oyl-CoA <=> 3-Oxopregnene-20-carboxyl-CoA. 3,22-Dioxochol-4-en-24-oyl-CoA + CoA <=> 3-Oxopregnene-20-carboxyl-CoA + Acetyl-CoA (R13471, EC 2.3.1.16). Catalysed by acetyl-CoA acyltransferase: MM221_04885.
3-[(3aS,4S,5R,7aS)-5-Hydroxy-7a-methyl-1-oxooctahydro-1H-inden-4-yl]-3-oxopropanoyl-CoA <=> (3aS,4S,5R,7aS)-5-Hydroxy-7a-methyl-1-oxooctahydro-1H-indene-4-carboxyl-CoA + Acetyl-CoA. 3-[(3aS,4S,5R,7aS)-5-Hydroxy-7a-methyl-1-oxooctahydro-1H-inden-4-yl]-3-oxopropanoyl-CoA + CoA <=> (3aS,4S,5R,7aS)-5-Hydroxy-7a-methyl-1-oxooctahydro-1H-indene-4-carboxyl-CoA + Acetyl-CoA (R13479, EC 2.3.1.16). Catalysed by acetyl-CoA acyltransferase: MM221_04885.
9-Carboxy-6-methyl-3,7-dioxononanoyl-CoA <=> 7-Carboxy-4-methyl-5-oxoheptanoyl-CoA. 9-Carboxy-6-methyl-3,7-dioxononanoyl-CoA + CoA <=> 7-Carboxy-4-methyl-5-oxoheptanoyl-CoA + Acetyl-CoA (R13483, EC 2.3.1.16). Catalysed by acetyl-CoA acyltransferase: MM221_04885.

Modules complete in this genome:
Ectoine biosynthesis, aspartate => ectoine (M00033)
Pentose phosphate pathway, non-oxidative phase, fructose-6P => ribose-5P (M00007)
Assimilatory nitrate reduction, nitrate => ammonia (M00531)
Phosphate acetyltransferase-acetate kinase pathway, acetyl-CoA => acetate (M00579)

Related pathways:
Glycolysis / Gluconeogenesis; Citrate cycle (TCA cycle); Pentose phosphate pathway; Fructose and mannose metabolism; Ascorbate and aldarate metabolism; Purine metabolism; Glycine, serine and threonine metabolism; Lysine biosynthesis; Lysine degradation; Tyrosine metabolism; Phenylalanine metabolism; Benzoate degradation; Inositol phosphate metabolism; Pyruvate metabolism; Chloroalkane and chloroalkene degradation; Naphthalene degradation; Aminobenzoate degradation; Glyoxylate and dicarboxylate metabolism; Methane metabolism; Carbon fixation by Calvin cycle; Other carbon fixation pathways; Vitamin B6 metabolism; Nicotinate and nicotinamide metabolism; Pinene, camphor and geraniol degradation; Nitrogen metabolism; Sulfur metabolism; Steroid degradation
